One subsystem of AAA027M14 (joshamilton/Hamilton_acI_2017), a genome-scale metabolic model of an organism or community that the file does not name: 10 reactions and 7 genes.
The model file names no subsystems; reactions are grouped by the subsystem or pathway that their identifiers have in BiGG, VMH, KEGG or MetaCyc, so a group may be only a fragment of its pathway.

reaction | equation | compartment | EC | gene rule | PMID
L-Ornithine ammonia-lyase(cyclizing) | Ornithine -> L-Proline | cytosol | 4.3.1.12 | AAA027M14_CDS_1602 | -
L-Proline:NAD+ 5-oxidoreductase | L-Proline <-> 1-Pyrroline-5-carboxylate | cytosol | 1.5.1.2 | AAA027M14_CDS_933 | -
Proline dehydrogenase | L-Proline <-> 1-Pyrroline-5-carboxylate | cytosol | 1.5.99.8 | AAA027M14_CDS_826 | -
L-Proline:NADP+ 5-oxidoreductase | L-Proline <-> 1-Pyrroline-5-carboxylate | cytosol | 1.5.1.2 | AAA027M14_CDS_933 | -
4-aminobutanal:NAD+ 1-oxidoreductase | 4-Aminobutanal -> GABA | cytosol | 1.2.1.-, 1.2.1.19, 1.2.1.3 | AAA027M14_CDS_1474 | -
Carbamoyl-phosphate:L-ornithine carbamoyltransferase | Ornithine + Carbamoylphosphate -> Citrulline | cytosol | 2.1.3.3 | AAA027M14_CDS_1183 | -
trans-4-Hydroxy-L-proline:NAD+ oxidoreductase | trans-4-Hydroxy-L-proline <-> 3-Hydroxy-L-1-pyrroline-5-carboxylate | cytosol | 1.5.-.- | AAA027M14_CDS_826 | -
L-Glutamate 5-semialdehyde:NAD+ oxidoreductase | L-Glutamate5-semialdehyde -> L-Glutamate | cytosol | 1.2.1.88, 1.5.1.12 | AAA027M14_CDS_826 | -
ATP:L-glutamate 5-phosphotransferase | L-Glutamate <-> L-Glutamyl 5-phosphate | cytosol | 2.7.2.11 | AAA027M14_CDS_1500 | -
L-Glutamate-5-semialdehyde:NADP+ 5-oxidoreductase (phosphorylationg) | L-Glutamyl 5-phosphate -> L-Glutamate5-semialdehyde | cytosol | 1.2.1.41 | AAA027M14_CDS_1499 | -

Genes: AAA027M14_CDS_933, AAA027M14_CDS_826, AAA027M14_CDS_1499, AAA027M14_CDS_1602, AAA027M14_CDS_1500, AAA027M14_CDS_1474, AAA027M14_CDS_1183

Subsystem: Arginine and proline metabolism